A KEGG organism pathway
Organism: Enterobacter hormaechei subsp. steigerwaltii (Prokaryotes > Bacteria > Enterobacteria > Enterobacter)
Genes are placed on KEGG's reference pathway by orthology. The organism may not use every step.

## Interactions and regulation (reference wiring, genes placed by orthology)
UDPMurNAc(oyl-L-Ala-D-gamma-Glu-L-Lys-D-Ala-D-Ala) inhibits LI62_02460 [ampR].
LI62_08360 [ompF] activates beta-Lactam antibiotics.
beta-Lactam antibiotics inhibits mrcA, LI62_06850 [mrdA], LI62_04145 [ftsI]/LI62_14800 [ftsI] and the complex of LI62_00550 [acrB]/LI62_05615 [acrB]/LI62_06380 [acrB] + LI62_00555 [acrA]/LI62_05620 [acrA]/LI62_06375 [acrA] + LI62_21255 [tolC] group (LI62_21255 [tolC], LI62_00545 [oprM], LI62_07685 [oprM], LI62_11215 [oprM], LI62_16370 [oprM]).
beta-Lactam antibiotics indirectly activates ampG and oppB group (oppB, oppD, LI62_08535 [oppA], LI62_13790 [oppA], LI62_14200 [oppA], LI62_14190 [oppC], LI62_14180 [oppF]).
oppB group indirectly activates LI62_09125 [nagZ].
ampG indirectly activates LI62_09125 [nagZ].
LI62_09125 [nagZ] indirectly inhibits LI62_02460 [ampR].
LI62_16640 [ompC] activates beta-Lactam antibiotics.
LI62_02455 [blaACT_MIR] inhibits beta-Lactam antibiotics.
LI62_00205 [blaTEM]/LI62_012635 [blaSHV]/LI62_00245 [blaKPC] inhibits beta-Lactam antibiotics.

## Genes
LI62_09125: beta-hexosaminidase [K01207; EC 3.2.1.52]
LI62_00555: acriflavine resistance protein E [K03585]
LI62_05620: multidrug transporter [K03585]
LI62_06375: RND transporter MFP subunit [K03585]
LI62_04145: cell division protein FtsI [K03587; EC 3.4.16.4]
LI62_14800: peptidoglycan synthase [K03587; EC 3.4.16.4]
mrcA (LI62_22930): penicillin-binding protein 1A [K05366; EC 2.4.99.28, 3.4.16.4]
LI62_06850: penicillin-binding protein 2 [K05515; EC 3.4.16.4]
ampG (LI62_05415): muropeptide transporter [K08218]
LI62_16640: membrane protein [K09475]
LI62_08360: porin [K09476]
LI62_14180: peptide ABC transporter ATP-binding protein [K10823]
LI62_21255: membrane protein [K12340]
LI62_08535: peptide ABC transporter substrate-binding protein [K15580]
LI62_13790: peptide ABC transporter substrate-binding protein [K15580]
LI62_14200: peptide ABC transporter substrate-binding protein [K15580]
oppB (LI62_14195): oligopeptide transporter permease [K15581]
LI62_14190: peptide ABC transporter permease [K15582]
oppD (LI62_14185): oligopeptide transporter ATP-binding component [K15583]
LI62_02460: LysR family transcriptional regulator, regulator of gene expression of beta-lactamase [K17850]
LI62_00550: multidrug transporter [K18138]
LI62_05615: multidrug transporter [K18138]
LI62_06380: multidrug RND transporter [K18138]
LI62_00545: multidrug transporter [K18139]
LI62_07685: RND transporter [K18139]
LI62_11215: transporter [K18139]
LI62_16370: multidrug resistance outer membrane protein MdtQ [K18139]
LI62_00205: class A beta-lactamase [K18698; EC 3.5.2.6]
LI62_012635: class A beta-lactamase [K18699; EC 3.5.2.6]
LI62_00245: beta-lactamase [K18768; EC 3.5.2.6]
LI62_02455: beta-lactamase [K19215; EC 3.5.2.6]

The pathway described above: beta-Lactam resistance - Enterobacter hormaechei subsp. steigerwaltii
KEGG pathway ecly01501
Class: Human Diseases > Drug resistance: antimicrobial

## Modules complete in this genome
Carbapenem resistance (M00851)
